Stickland Reaction in an organism or community that the file does not name
Subsystem of SRR9205571.asm1 (Gibbons-Lab/2021_microbiome_course_data), a genome-scale metabolic model of an organism or community that the file does not name. It holds 3 reactions and 2 genes.
The model file names no subsystems; reactions are grouped by the subsystem or pathway that their identifiers have in BiGG, VMH, KEGG or MetaCyc, so a group may be only a fragment of its pathway.

1. Branched-chain-amino-acid transaminase
   (S)-3-Methyl-2-oxopentanoate + L-Glutamate ⇌ 2-Oxoglutarate + L-Isoleucine  (cytosol)
   Genes: k141_25_52

2. OIVD2E
   (S)-3-Methyl-2-oxopentanoate + Coenzyme A + 4 H+ + Nicotinamide adenine dinucleotide → CO2 + 2-methylbutanoyl-CoA + Nicotinamide adenine dinucleotide - reduced  (cytosol)

3. VOR2bE
   3-Methyl-2-oxobutanoate + Coenzyme A + Oxidized ferredoxin → CO2 + Reduced ferredoxin + H+ + Isobutyryl-CoA  (cytosol)
   Genes: k141_57_110

Genes: k141_25_52, k141_57_110